A KEGG organism pathway
Organism: Helicobacter pylori Shi112 (Prokaryotes > Bacteria > Campylobacterota > Helicobacter)
Genes are placed on KEGG's reference pathway by orthology. The organism may not use every step.

[Reactions]
- Hydrogen sulfide => L-Cysteine. O-Acetyl-L-serine + Hydrogen sulfide <=> L-Cysteine + Acetate (R00897, EC 2.5.1.47). Catalysed by cysteine synthase: HPSH112_00515.

The pathway described above: Sulfur cycle - Helicobacter pylori Shi112
KEGG pathway hhp01320
Class: Pathway map

[Modules complete in this genome]
- Cysteine biosynthesis, serine => cysteine (M00021)
